One subsystem of SRR9220513.asm1 (Gibbons-Lab/2021_microbiome_course_data), a genome-scale metabolic model of an organism or community that the file does not name: 18 reactions and 23 genes.
The model file names no subsystems; reactions are grouped by the subsystem or pathway that their identifiers have in BiGG, VMH, KEGG or MetaCyc, so a group may be only a fragment of its pathway.

1. ATP synthase (four protons for one ATP) (periplasm), EC 3.6.3.14
   ADP [cytosol] + 4 H+ [periplasm] + Phosphate [cytosol] <-> ATP [cytosol] + H2O [cytosol] + 3 H+ [cytosol]
   Genes: (k141_103_2 and k141_103_3 and k141_103_8) or (k141_103_2 and k141_103_3 and k141_103_7 and k141_103_8) or (k141_103_2 and k141_103_3 and k141_103_4 and k141_103_7 and k141_103_8)

2. Calcium transport via ABC system, EC 3.6.3.8
   ATP [cytosol] + Calcium [extracellular space] + H2O [cytosol] -> ADP [cytosol] + Calcium [cytosol] + H+ [cytosol] + Phosphate [cytosol]
   Genes: k141_31_135 or k141_91_7

3. Cytochrome oxidase bd (ubiquinol-8: 2 protons)
   2 H+ [cytosol] + 0.5 O2 [cytosol] + Ubiquinol-8 [cytosol] -> H2O [cytosol] + 2 H+ [extracellular space] + Ubiquinone-8 [cytosol]
   Genes: k141_82_16

4. Cytochrome c oxidase aa3  2 protons1 electron    periplasm
   2 Ferrocytochrome c C42H53FeN8O6S2 [cytosol] + 2 H+ [cytosol] + 0.5 O2 [cytosol] -> 2 Ferricytochrome c C42H52FeN8O6S2 [cytosol] + H2O [cytosol] + 2 H+ [periplasm]

5. Glycerol-3-phosphate dehydrogenase (ubiquinone-8)
   Glycerol 3-phosphate + Ubiquinone-8 -> Dihydroxyacetone phosphate + Ubiquinol-8  (cytosol)
   Genes: k141_91_75

6. L-Lactate dehydrogenase (ubiquinone), EC 1.1.2.3
   L-Lactate + Ubiquinone-8 -> Pyruvate + Ubiquinol-8  (cytosol)
   Genes: k141_164_56

7. Pyruvate oxidase
   H2O + Pyruvate + Ubiquinone-8 -> Acetate + CO2 + Ubiquinol-8  (cytosol)
   Genes: k141_139_5

8. NADH dehydrogenase (ubiquinone-8 )
   H+ + NADH + Ubiquinone-8 -> NAD+ + Ubiquinol-8  (cytosol)
   Genes: k141_91_72

9. NADPH Quinone Reductase (Ubiquinone-8)
   H+ + NADPH + Ubiquinone-8 -> NADP+ + Ubiquinol-8  (cytosol)
   Genes: k141_50_69

10. NAD transhydrogenase, EC 1.6.1.1, 1.6.1.2, 1.6.1.3
   NAD+ + NADPH -> NADH + NADP+  (cytosol)
   Genes: k141_131_33

11. Nitrite Reductase (NADH), EC 1.7.1.15, 1.7.1.4
   5 H+ + 3 NADH + Nitrite -> 2 H2O + 3 NAD+ + Ammonium  (cytosol)
   Genes: k141_159_22 or k141_164_16 or k141_91_72

12. Quinol monooxygenase (Ubiquinol-8)
   2 O2 + Ubiquinol-8 -> 2 H+ + 2 Superoxide anion + Ubiquinone-8  (cytosol)

13. Succinate dehyrdogenase
   FADH2 + Ubiquinone-8 -> FAD + Ubiquinol-8  (cytosol)
   Genes: k141_131_16

14. Succinate dehydrogenase (irreversible)
   Ubiquinone-8 + Succinate -> Fumarate + Ubiquinol-8  (cytosol)
   Genes: k141_131_16

15. Thioredoxin reductase (NADPH), EC 1.6.4.5, 1.8.1.9
   H+ + NADPH + Oxidized thioredoxin -> NADP+ + Reduced thioredoxin  (cytosol)
   Genes: k141_113_5 or k141_116_48 or k141_171_50 or k141_50_58 or (k141_113_5 and k141_116_48) or (k141_116_48 and k141_50_58)

16. Cytochrome oxidase bd (menaquinol-8: 2 protons) (periplasm)
   2 H+ [cytosol] + Menaquinol 8 [cytosol] + 0.5 O2 [cytosol] -> H2O [cytosol] + 2 H+ [periplasm] + Menaquinone 8 [cytosol]
   Genes: k141_146_13 and k141_31_52

17. Glycerol-3-phosphate dehydrogenase (menaquinone-8)
   Glycerol 3-phosphate + Menaquinone 8 -> Dihydroxyacetone phosphate + Menaquinol 8  (cytosol)
   Genes: k141_91_75

18. L-Lactate dehydrogenase (menaquinone), EC 1.1.2.3
   L-Lactate + Menaquinone 8 -> Menaquinol 8 + Pyruvate  (cytosol)
   Genes: k141_164_56

Genes: k141_103_2, k141_103_3, k141_103_8, k141_103_7, k141_103_4, k141_31_135, k141_91_7, k141_82_16, k141_146_13, k141_31_52, k141_91_75, k141_164_56, k141_91_72, k141_50_69, k141_131_33, k141_159_22, k141_164_16, k141_139_5, k141_131_16, k141_113_5, k141_116_48, k141_171_50, k141_50_58

Subsystem: Oxidative Phosphorylation